AGORA2 Alistipes shahii WAL 8301: Arginine and proline metabolism
Organism: Alistipes shahii WAL 8301
16 reactions and 15 genes.

- 1-Pyrroline-4-hydroxy-2-carboxylate + H2O + H+ <=> 2,5-Dioxopentanoate + Ammonium in the cytosol. 1-Pyrroline-4-hydroxy-2-carboxylate aminohydrolase (decyclizing) (EC 3.5.4.22), encoded by g.3099.peg.1871.
- N(2)-acetyl-L-ornithine + Carbamoyl phosphate => N-Acetyl-L-citrulline + phosphate in the cytosol. N-acetylornithine carbamoyltransferase (EC 2.1.3.9), encoded by 717959.3.peg.208.
- N(2)-acetyl-L-ornithine + 2-Oxoglutarate <=> 2-acetamido-5-oxopentanoate + L-glutamate in the cytosol. acetylornithine transaminase (EC 2.6.1.11), encoded by 717959.3.210.peg.
- ATP + L-glutamate => ADP + L-Glutamate 5-phosphate in the cytosol. glutamate 5-kinase (EC 2.7.2.11), encoded by 717959.3.3095.peg.
- L-Glutamate 5-phosphate + H+ + NADPH <=> L-Glutamate 5-semialdehyde + NADP+ + phosphate in the cytosol. Glutamate-5-semialdehyde dehydrogenase, reversible (EC 1.2.1.41), encoded by 717959.3.peg.3094.
- N(2)-acetyl-L-ornithine + L-glutamate <=> N-acetyl-L-glutamate(2-) + Ornithine in the cytosol. ornithine transacetylase (EC 2.3.1.35), encoded by 717959.3.205.peg.
- N-acetyl-L-glutamate(2-) + ATP => N-acetyl-L-gamma-glutamyl phosphate(3-) + ADP in the cytosol. acetylglutamate kinase (EC 2.7.2.8), encoded by 717959.3.peg.207.
- Ornithine + Succinate => H2O + N2-Succinyl-L-ornithine in the cytosol. putative succinylornthine synthesis (hypothetical reaction), no gene assigned.
- L-arginine + H+ => agmatinium(2+) + CO2 in the cytosol. arginine decarboxylase (EC 4.1.1.19), encoded by g.3099.peg.2144.
- agmatinium(2+) + H2O => Putrescine + Urea in the cytosol. agmatinase (EC 3.5.3.11), encoded by g.3099.peg.2741.
- 2-Oxoglutarate + erythro-4-hydroxy-L-glutamate(1-) => 4-hydroxy-2-oxoglutarate(2-) + L-glutamate in the cytosol. L-Erythro-4-Hydroxyglutamate:2-Oxoglutarate Aminotransferase (EC 2.6.1.1), encoded by g.3099.peg.1715 or g.3099.peg.500 or g.3099.peg.3006.
- gamma-glutamyl-gamma-butyraldehyde + H2O + NADP+ <=> gamma-glutamyl-gamma aminobutyric acid + 2 H+ + NADPH in the cytosol. gamma-glutamyl-gamma aminobutyric acid dehydrogenase (EC 1.2.1.-), encoded by g.3099.peg.3093.
- gamma-glutamyl-gamma-butyraldehyde + H2O + NAD+ <=> gamma-glutamyl-gamma aminobutyric acid + 2 H+ + NADH in the cytosol. Gamma-glutamyl-gamma aminobutyric acid dehydrogenase, NAD (EC 1.2.1.-), encoded by g.3099.peg.3093.
- NADP+ + L-proline <=> 1-Pyrroline-5-carboxylate + 2 H+ + NADPH in the cytosol. L-ProlineNADP+ 5-oxidoreductase (EC 1.5.1.2), encoded by 717959.3.peg.2279.
- NAD+ + L-proline => 1-Pyrroline-5-carboxylate + 2 H+ + NADH in the cytosol. L-ProlineNAD+ 5-Oxidoreductase (EC 1.5.1.2, 1.5.99.8), encoded by g.3099.peg.1966.
- H2O + N-succinyl-L-citrulline => L-citrulline + H+ + Succinate in the cytosol. N-succinyl-L-citrulline desuccinylase (spontaneous), no gene assigned.